One subsystem of 1496.5993.PATRIC.KEGGprot.bhi (csbl/cdifficile_diet_interactions), a genome-scale metabolic model of an organism or community that the file does not name: 6 reactions and 1 gene.
The model file names no subsystems; reactions are grouped by the subsystem or pathway that their identifiers have in BiGG, VMH, KEGG or MetaCyc, so a group may be only a fragment of its pathway.
The model names genes by KEGG entries, such as cdf:CD630_09900. These are probably homologs, not this organism's own genes.

reaction | equation | compartment | EC | gene rule | PMID
2-(2'-methylthio)ethylmalate hydroxymutase | 2-(2'-Methylthio)ethylmalate <-> 3-(2'-Methylthio)ethylmalate | cytosol | 5.4.4.- | cdf:CD630_09900 | -
2-(3'-methylthio)heptylmalate hydroxymutase | 2-(7'-Methylthio)heptylmalate <-> 3-(7'-Methylthio)heptylmalate | cytosol | 5.4.4.- | cdf:CD630_09900 | -
2-(3'-methylthio)butylmalate hydroxymutase | 2-(4'-Methylthio)butylmalate <-> 3-(4'-Methylthio)butylmalate | cytosol | 5.4.4.- | cdf:CD630_09900 | -
2-(3'-methylthio)pentylmalate hydroxymutase | 2-(5'-Methylthio)pentylmalate <-> 3-(5'-Methylthio)pentylmalate | cytosol | 5.4.4.- | cdf:CD630_09900 | -
2-(3'-methylthio)hexylmalate hydroxymutase | 2-(6'-Methylthio)hexylmalate <-> 3-(6'-Methylthio)hexylmalate | cytosol | 5.4.4.- | cdf:CD630_09900 | -
2-(3'-methylthio)propylmalate hydroxymutase | 2-(3'-Methylthio)propylmalate <-> 3-(3'-Methylthio)propylmalate | cytosol | 5.4.4.- | cdf:CD630_09900 | -

Subsystem: Glucosinolate biosynthesis